One subsystem of AGORA2 Enterococcus faecalis T12, a genome-scale metabolic model of Enterococcus faecalis T12, version 2.01: 70 reactions and 35 genes.

- 2,3-cyclic UMP(1-) + Water -> 3-UMP(2-) + proton in the cytosol. 2,3-Cyclic UMP 3-nucleotidohydrolase (EC 3.1.4.16), encoded by WME_RS16100 or WME_RS04285.
- 2,3-Cyclic CMP + Water -> 3-cmp + proton in the cytosol. 2,3-Cyclic CMP 3-nucleotidohydrolase (EC 3.1.4.16), encoded by WME_RS16100 or WME_RS04285.
- 2,3-Cyclic AMP + Water -> 3-AMP(2-) + proton in the cytosol. 2,3-Cyclic AMP 3-nucleotidohydrolase (EC 3.1.4.16), encoded by WME_RS16100 or WME_RS04285.
- 2,3-Cyclic GMP + Water -> 3-GMP + proton in the cytosol. 2,3-Cyclic GMP 3-nucleotidohydrolase (EC 3.1.4.16), encoded by WME_RS16100 or WME_RS04285.
- AMP + ATP <-> 2 ADP in the cytosol. Adenylate Kinase (EC 2.7.4.3), encoded by 1169287.3.236_17.peg.
- AMP + triphosphate(5-) <-> ADP + Diphosphate in the cytosol. adenylate kinase (Inorganic triphosphate) (EC 2.7.4.3), encoded by WME_RS04800.
- AMP + GTP <-> ADP + GDP in the cytosol. Adentylate Kinase (GTP) (EC 2.7.4.10, 2.7.4.4), encoded by 1169287.3.236_17.peg.
- ATP -> 3,5-cyclic AMP(1-) + Diphosphate in the cytosol. Adenylate Cyclase (EC 4.6.1.1), encoded by WME_RS15310 or WME_RS15310.
- ADPribose + Water -> AMP + 2 proton + alpha-D-Ribose 5-phosphate in the cytosol. ADPribose Diphosphatase (EC 3.6.1.13), encoded by WME_RS15395.
- Water + adenosine 3,5-bismonophosphate(4-) -> AMP + hydrogenphosphate in the cytosol. 3, 5-Bisphosphate Nucleotidase (EC 3.1.3.7, 3.1.3.97), no gene assigned.
- ATP + Cytidine -> ADP + CMP + proton in the cytosol. ATPcytidine 5-Phosphotransferase (EC 2.7.1.213, 2.7.1.48), encoded by WME_RS07495.
- Cytidine + GTP -> CMP + GDP + proton in the cytosol. cytidine kinase (GTP) (EC 2.7.1.213, 2.7.1.48), encoded by WME_RS07495.
- ATP + CMP <-> ADP + CDP in the cytosol. Cytidylate Kinase (CMP) (EC 2.7.4.14, 2.7.4.25), encoded by WME_RS10845.
- AMP + CTP <-> ADP + CDP in the cytosol. adenylate kinase (CTP), encoded by 1169287.3.236_17.peg.
- ATP + CDP <-> ADP + CTP in the cytosol. Nucleoside-Diphosphate Kinase (ATP:CDP) (EC 2.7.4.6), encoded by WME_RS08520.
- CTP + Reduced thioredoxin -> dCTP + Water + Oxidized thioredoxin in the cytosol. ribonucleoside-triphosphate reductase (CTP) (EC 1.17.4.2), encoded by WME_RS15650.
- AMP + dCTP <-> ADP + dCDP in the cytosol. adenylate kinase (dCTP), encoded by 1169287.3.236_17.peg.
- ATP + dCMP <-> ADP + dCDP in the cytosol. Cytidylate Kinase (dCMP) (EC 2.7.4.13, 2.7.4.14, 2.7.4.25), encoded by WME_RS10845.
- ATP + dCDP <-> ADP + dCTP in the cytosol. Nucleoside-Diphosphate Kinase (ATP:dCDP) (EC 2.7.4.6), encoded by WME_RS08520.
- CDP + Reduced thioredoxin -> dCDP + Water + Oxidized thioredoxin in the cytosol. Ribonucleoside-Diphosphate Reductase (CDP) (EC 1.17.4.1), encoded by WME_RS05735 and (WME_RS05740 or WME_RS10570) and WME_RS05730.
- ATP + Deoxyuridine -> ADP + dUMP + proton in the cytosol. Deoxyuridine Kinase (ATP:Deoxyuridine) (EC 2.7.1.145, 2.7.1.21), encoded by WME_RS14480.
- dUMP + 5,10-Methylenetetrahydrofolate -> 7,8-Dihydrofolate + dTMP in the cytosol. Thymidylate Synthase (EC 2.1.1.45), encoded by 1169287.3.1437_20.peg.
- ATP + dTMP -> ADP + dTDP in the cytosol. DTMP Kinase (EC 2.7.4.12, 2.7.4.13, 2.7.4.9), encoded by WME_RS15700.
- AMP + dTTP <-> ADP + dTDP in the cytosol. adenylate kinase (dTTP), encoded by 1169287.3.236_17.peg.
- ATP + dTDP <-> ADP + dTTP in the cytosol. Nucleoside-Diphosphate Kinase (ATP:dTDP) (EC 2.7.4.6), encoded by WME_RS08520.
- Deoxyuridine + hydrogenphosphate <-> 2-Deoxy-D-ribose 1-phosphate + uracil in the cytosol. Deoxyuridine Phosphorylase (EC 2.4.2.1, 2.4.2.2, 2.4.2.3, 2.4.2.4), encoded by (WME_RS04610 or WME_RS04615) or WME_RS04565.
- Water + Inosine -> Hypoxanthine + D-ribose in the cytosol. Inosine hydrolase (EC 3.2.2.8), encoded by WME_RS12560.
- Water + Hypoxanthine + Nicotinamide adenine dinucleotide -> proton + Nicotinamide adenine dinucleotide - reduced + Xanthine in the cytosol. hypoxanthine dehydrogenase (EC 1.17.1.4), encoded by WME_RS14550 or WME_RS14550.
- hydrogenphosphate + xanthosine <-> alpha-D-Ribose 1-phosphate + Xanthine in the cytosol. Purine-Nucleoside Phosphorylase (Xanthosine) (EC 2.4.2.-, 2.4.2.1), encoded by WME_RS04615 or WME_RS04610.
- Adenosine + hydrogenphosphate <-> Adenine + alpha-D-Ribose 1-phosphate in the cytosol. Purine-Nucleoside Phosphorylase (Adenosine) (EC 2.4.2.1), encoded by WME_RS04615 or WME_RS04610.
- Adenine + Water + proton -> Hypoxanthine + Ammonium in the cytosol. adenine deaminase (EC 3.5.4.2), encoded by WME_RS09565.
- ATP + GDP <-> ADP + GTP in the cytosol. Nucleoside-Diphosphate Kinase (ATP:GDP) (EC 2.7.4.6), encoded by WME_RS08520.
- ATP + UDP <-> ADP + UTP in the cytosol. Nucleoside-Diphosphate Kinase (ATP:UDP) (EC 2.7.4.6), encoded by 1169287.3.965_16.peg.
- ATP + Ammonium + UTP -> ADP + CTP + 2 proton + hydrogenphosphate in the cytosol. CTP Synthase (NH3) (EC 6.3.4.2), encoded by WME_RS09150.
- Cytidine + UTP -> CMP + proton + UDP in the cytosol. UTPcytidine 5-phosphotransferase (EC 2.7.1.48), encoded by WME_RS07495.
- Reduced thioredoxin + UTP -> dUTP + Water + Oxidized thioredoxin in the cytosol. ribonucleoside-triphosphate reductase (UTP) (EC 1.17.4.2), encoded by WME_RS15650.
- AMP + dUTP <-> ADP + dUDP in the cytosol. adenylate kinase (dUTP), encoded by 1169287.3.236_17.peg.
- ATP + dUDP <-> ADP + dUTP in the cytosol. Nucleoside-Diphosphate Kinase (ATP:dUDP) (EC 2.7.4.6), encoded by WME_RS08520.
- AMP + UTP <-> ADP + UDP in the cytosol. Uridine triphosphate:AMP phosphotransferase (EC 2.7.4.10), encoded by 1169287.3.236_17.peg.
- AMP + Water -> Adenosine + hydrogenphosphate in the cytosol. 5-Nucleotidase (AMP) (EC 3.1.3.5), encoded by WME_RS04285.
- ADP + Reduced thioredoxin -> dADP + Water + Oxidized thioredoxin in the cytosol. Ribonucleoside-Diphosphate Reductase (ADP) (EC 1.17.4.1), encoded by (WME_RS10570 or WME_RS05740) and WME_RS05735 and WME_RS05730.
- AMP + dATP <-> ADP + dADP in the cytosol. adenylate kinase (dATP), encoded by 1169287.3.236_17.peg.
- dATP + GMP <-> dADP + GDP in the cytosol. guanylate kinase (GMPdATP) (EC 2.7.4.8), encoded by WME_RS17335 or WME_RS14670.
- ATP + dADP <-> ADP + dATP in the cytosol. Nucleoside-Diphosphate Kinase (ATP:dADP) (EC 2.7.4.6), encoded by WME_RS08520.
- ATP + dAMP(2-) <-> ADP + dADP in the cytosol. ATP:AMP Phosphotransferase Ec:2.7.4.11, encoded by WME_RS04800.
- GDP + Reduced thioredoxin -> dGDP + Water + Oxidized thioredoxin in the cytosol. Ribonucleoside-Diphosphate Reductase (GDP) (EC 1.17.4.1), encoded by WME_RS05730 and WME_RS05735 and (WME_RS10570 or WME_RS05740).
- AMP + dGTP <-> ADP + dGDP in the cytosol. adenylate kinase (dGTP), encoded by 1169287.3.236_17.peg.
- ATP + dGMP <-> ADP + dGDP in the cytosol. Deoxyguanylate Kinase (dGMP:ATP) (EC 2.7.4.12, 2.7.4.13, 2.7.4.8), encoded by WME_RS17335 or WME_RS14670.
- ATP + dGDP <-> ADP + dGTP in the cytosol. Nucleoside-Diphosphate Kinase (ATP:dGDP) (EC 2.7.4.6), encoded by WME_RS08520.
- Reduced thioredoxin + UDP -> dUDP + Water + Oxidized thioredoxin in the cytosol. Ribonucleoside-Diphosphate Reductase (UDP) (EC 1.17.4.1), encoded by WME_RS05730 and WME_RS05735 and (WME_RS10570 or WME_RS05740).
- ATP + Reduced thioredoxin -> dATP + Water + Oxidized thioredoxin in the cytosol. ribonucleoside-triphosphate reductase (ATP) (EC 1.17.4.2), encoded by WME_RS15650.
- GTP + Reduced thioredoxin -> dGTP + Water + Oxidized thioredoxin in the cytosol. ribonucleoside-triphosphate reductase (GTP) (EC 1.17.4.2), encoded by WME_RS15650.
- ATP + Thymidine -> ADP + dTMP + proton in the cytosol. Thymidine Kinase (ATP:Thymidine) (EC 2.7.1.145, 2.7.1.21), encoded by WME_RS14480.
- ATP + UMP -> ADP + UDP in the cytosol. uridylate kinase (UMP) (EC 2.7.4.22), encoded by 1169287.3.2003_15.peg.
- L-aspartate + GTP + IMP -> N6-(1,2-Dicarboxyethyl)-AMP + GDP + 2 proton + hydrogenphosphate in the cytosol. Adenylosuccinate Synthase (EC 6.3.4.4), encoded by 1169287.3.90.peg.
- Cytidine + ITP(3-) -> CMP + proton + IDP(3-) in the cytosol. ITPcytidine 5-phosphotransferase (EC 2.7.4.14), encoded by WME_RS10845.
- ATP + IDP(3-) <-> ADP + ITP(3-) in the cytosol. Nucleoside-Diphosphate Kinase (ATP:IDP) (EC 2.7.4.6), encoded by WME_RS08520.
- 2-deoxyadenosine + Water + proton -> Deoxyinosine + Ammonium in the cytosol. Deoxyadenosine Deaminase (EC 3.5.4.4), encoded by WME_RS04555.
- ATP + 2-deoxyadenosine -> ADP + dAMP(2-) + proton in the cytosol. Deoxyadenosine Kinase (EC 2.7.1.145, 2.7.1.74, 2.7.1.76), encoded by WME_RS07110 and WME_RS07110.
- dAMP(2-) + Water -> 2-deoxyadenosine + hydrogenphosphate in the cytosol. 5-Nucleotidase (dAMP) (EC 3.1.3.5, 3.1.3.89), encoded by WME_RS04285.
- ATP + GMP <-> ADP + GDP in the cytosol. Guanylate Kinase (GMP:ATP) (EC 2.7.4.8), encoded by WME_RS14670 or WME_RS17335.
- GMP + 2 proton + Nicotinamide adenine dinucleotide phosphate - reduced -> IMP + Nicotinamide adenine dinucleotide phosphate + Ammonium in the cytosol. GMP Reductase (EC 1.7.1.7), encoded by 1169287.3.2032.peg.
- Water + IMP + Nicotinamide adenine dinucleotide -> proton + Nicotinamide adenine dinucleotide - reduced + Xanthosine 5-phosphate in the cytosol. IMP Dehydrogenase (EC 1.1.1.205), encoded by 1169287.3.1760_19.peg or 1169287.3.181_19.peg.
- ATP + L-glutamine + Water + Xanthosine 5-phosphate -> AMP + L-glutamate + GMP + 2 proton + Diphosphate in the cytosol. GMP Synthase (EC 6.3.5.2), encoded by 1169287.3.38_17.peg.
- GMP + Water -> Guanosine + hydrogenphosphate in the cytosol. 5-Nucleotidase (GMP) (EC 3.1.3.5), encoded by WME_RS04285.
- Guanosine + Water -> Guanine + D-ribose in the cytosol. Guanosine ribohydrolase (EC 3.2.2.1), encoded by WME_RS12560.
- Water + Xanthosine 5-phosphate -> hydrogenphosphate + xanthosine in the cytosol. 5-Nucleotidase (XMP) (EC 3.1.3.5), encoded by WME_RS04285.
- Water + xanthosine -> D-ribose + Xanthine in the cytosol. Xanthosine hydrolase (EC 3.2.2.8), encoded by WME_RS12560.
- dGMP + Water -> Deoxyguanosine + hydrogenphosphate in the cytosol. 5-Nucleotidase (dGMP) (EC 3.1.3.5, 3.1.3.89), encoded by WME_RS04285.
- ATP + Deoxyguanosine -> ADP + dGMP + proton in the cytosol. ATP:Deoxyguanosine 5-Phosphotransferase (EC 2.7.1.113), encoded by WME_RS07110 and WME_RS07110.

Genes: WME_RS16100, WME_RS04285, WME_RS09565, 1169287.3.236_17.peg, WME_RS04800, WME_RS15310, WME_RS15395, 1169287.3.90.peg, WME_RS09150, WME_RS07495, WME_RS10845, WME_RS04555, WME_RS07110, WME_RS17335, WME_RS14670, WME_RS15700, WME_RS14480, WME_RS04610, WME_RS04615, WME_RS04565, 1169287.3.2032.peg, 1169287.3.38_17.peg, WME_RS12560, WME_RS14550, 1169287.3.1760_19.peg, 1169287.3.181_19.peg, WME_RS08520, 1169287.3.965_16.peg, WME_RS10570, WME_RS05740, WME_RS05735, WME_RS05730, WME_RS15650, 1169287.3.1437_20.peg, 1169287.3.2003_15.peg

Subsystem: Nucleotide interconversion